One subsystem of Nmeningitidis (ParkinsonLab/Architect), a genome-scale metabolic model of an organism or community that the file does not name: 18 reactions and 16 genes.

- Chitobiose; Diacetylchitobiose; N,N'-Diacetylchitobiose + H2O; Water <-> 2 N-Acetyl-D-glucosamine; N-Acetylchitosamine; 2-Acetamido-2-deoxy-D-glucose; GlcNAc in the cytosol. chitobiose N-acetylglucosaminohydrolase (EC 3.2.1.52), encoded by AAF40960_pep_chromosome_ASM880v1_Chromosome_549821_550906__1_gene_NMB0530_transcript_AAF40960_gene_biotype_protein_coding_transcript_biotype_protein_coding_description_glycosyl_hydrolase__family_3.
- UTP; Uridine 5'-triphosphate; Uridine triphosphate + D-Glucose 1-phosphate; alpha-D-Glucose 1-phosphate; Cori ester; D-Glucose alpha-1-phosphate <-> Diphosphate; Diphosphoric acid; Pyrophosphate; Pyrophosphoric acid; PPi + UDP-glucose; UDPglucose; UDP-D-glucose; Uridine diphosphate glucose; UDP-alpha-D-glucose in the cytosol. UTP:alpha-D-glucose-1-phosphate uridylyltransferase (EC 2.7.7.9), encoded by AAF41061_pep_chromosome_ASM880v1_Chromosome_672283_673152__1_gene_NMB0638_transcript_AAF41061_gene_biotype_protein_coding_transcript_biotype_protein_coding_gene_symbol_galU_description_UTP__glucose_1_phosphate_uridylyltransferase.
- UTP; Uridine 5'-triphosphate; Uridine triphosphate + N-Acetyl-alpha-D-glucosamine 1-phosphate <-> Diphosphate; Diphosphoric acid; Pyrophosphate; Pyrophosphoric acid; PPi + UDP-N-acetyl-alpha-D-glucosamine; UDP-N-acetyl-D-glucosamine; UDP-N-acetylglucosamine in the cytosol. UTP:N-acetyl-alpha-D-glucosamine-1-phosphate uridylyltransferase (EC 2.7.7.23), encoded by AAF40509_pep_chromosome_ASM880v1_Chromosome_36454_37824__1_gene_NMB0038_transcript_AAF40509_gene_biotype_protein_coding_transcript_biotype_protein_coding_gene_symbol_glmU_description_UDP_N_acetylglucosamine_pyrophosphorylase.
- CTP; Cytidine 5'-triphosphate; Cytidine triphosphate + N-Acetylneuraminate; N-Acetylneuraminic acid; 5-Acetamido-3,5-dideoxy-D-glycero-D-galacto-2-nonulosonic acid; Neu5Ac <-> Diphosphate; Diphosphoric acid; Pyrophosphate; Pyrophosphoric acid; PPi + CMP-N-acetylneuraminate; CMP-N-acetyl-beta-neuraminate in the cytosol. CTP:N-acetylneuraminate cytidylyltransferase (EC 2.7.7.43), encoded by AAF40536_pep_chromosome_ASM880v1_Chromosome_78424_79110__1_gene_NMB0069_transcript_AAF40536_gene_biotype_protein_coding_transcript_biotype_protein_coding_gene_symbol_siaB_description_polysialic_acid_capsule_biosynthesis_protein_SiaB.
- CTP; Cytidine 5'-triphosphate; Cytidine triphosphate + N-Glycoloyl-neuraminate; N-Glycolylneuraminate; Neu5Gc <-> Diphosphate; Diphosphoric acid; Pyrophosphate; Pyrophosphoric acid; PPi + CMP-N-glycoloylneuraminate; CMP-N-glycolylneuraminate; CMP-Neu5Gc in the cytosol. CTP:N-glycoloylneuraminate cytidylyltransferase (EC 2.7.7.43), encoded by AAF40536_pep_chromosome_ASM880v1_Chromosome_78424_79110__1_gene_NMB0069_transcript_AAF40536_gene_biotype_protein_coding_transcript_biotype_protein_coding_gene_symbol_siaB_description_polysialic_acid_capsule_biosynthesis_protein_SiaB.
- UDP-N-acetyl-alpha-D-glucosamine; UDP-N-acetyl-D-glucosamine; UDP-N-acetylglucosamine + H2O; Water <-> N-Acetyl-D-mannosamine; 2-Acetamido-2-deoxy-D-mannose + UDP; Uridine 5'-diphosphate in the cytosol. UDP-N-acetyl-D-glucosamine 2-epimerase (EC 3.2.1.183), encoded by AAF40537_pep_chromosome_ASM880v1_Chromosome_79114_80247__1_gene_NMB0070_transcript_AAF40537_gene_biotype_protein_coding_transcript_biotype_protein_coding_gene_symbol_synX_description_polysialic_acid_capsule_biosynthesis_protein_SynX.
- UDP-2,4-bis(acetamido)-2,4,6-trideoxy-beta-L-altropyranose; UDP-2,4-diacetamido-2,4,6-trideoxy-beta-L-altrose + H2O; Water <-> 2,4-Bis(acetamido)-2,4,6-trideoxy-beta-L-altropyranose + UDP; Uridine 5'-diphosphate in the cytosol. UDP-2,4-bis(acetamido)-2,4,6-trideoxy-beta-L-altropyranose hydrolase, no gene assigned.
- UDP-N-acetyl-alpha-D-glucosamine; UDP-N-acetyl-D-glucosamine; UDP-N-acetylglucosamine <-> UDP-N-acetyl-D-galactosamine; UDP-N-acetyl-alpha-D-galactosamine in the cytosol. UDP-N-acetyl-D-glucosamine 4-epimerase (EC 5.1.3.2), encoded by AAY52155_pep_chromosome_ASM880v1_Chromosome_87929_88585_1_gene_NMB0078_transcript_AAY52155_gene_biotype_protein_coding_transcript_biotype_protein_coding_description_UDP_glucose_4_epimerase__truncation or AAF40532_pep_chromosome_ASM880v1_Chromosome_73081_74100__1_gene_NMB0064_transcript_AAF40532_gene_biotype_protein_coding_transcript_biotype_protein_coding_gene_symbol_galE_description_UDP_glucose_4_epimerase.
- Phosphoenolpyruvate; Phosphoenolpyruvic acid; PEP + UDP-N-acetyl-alpha-D-glucosamine; UDP-N-acetyl-D-glucosamine; UDP-N-acetylglucosamine <-> UDP-N-acetyl-3-(1-carboxyvinyl)-D-glucosamine; UDP-N-acetyl-3-O-(1-carboxyvinyl)-D-glucosamine; UDP-N-acetylglucosamine-3-O-pyruvateether; UDP-N-acetylglucosamine enolpyruvate; UDP-N-acetyl-3-O-(1-carboxyvinyl)-alpha-D-glucosamine + Orthophosphate; Phosphate; Phosphoric acid; Orthophosphoric acid in the cytosol. Phosphoenolpyruvate:UDP-N-acetyl-D-glucosamine 1-carboxyvinyl-transferase (EC 2.5.1.7), encoded by AAF40490_pep_chromosome_ASM880v1_Chromosome_7573_8826__1_gene_NMB0011_transcript_AAF40490_gene_biotype_protein_coding_transcript_biotype_protein_coding_gene_symbol_murA_description_UDP_N_acetylglucosamine_1_carboxyvinyltransferase.
- UDP-N-acetylmuramate; UDP-N-acetyl-alpha-D-muramate; UDP-N-acetylmuramic acid; UDP-MurNAc + NAD+; NAD; Nicotinamide adenine dinucleotide; DPN; Diphosphopyridine nucleotide; Nadide; beta-NAD+ <-> UDP-N-acetyl-3-(1-carboxyvinyl)-D-glucosamine; UDP-N-acetyl-3-O-(1-carboxyvinyl)-D-glucosamine; UDP-N-acetylglucosamine-3-O-pyruvateether; UDP-N-acetylglucosamine enolpyruvate; UDP-N-acetyl-3-O-(1-carboxyvinyl)-alpha-D-glucosamine + NADH; DPNH; Reduced nicotinamide adenine dinucleotide + H+; Hydron in the cytosol. UDP-N-acetylmuramate:NADP+ oxidoreductase (EC 1.3.1.98), encoded by AAF41224_pep_chromosome_ASM880v1_Chromosome_836154_837194__1_gene_NMB0811_transcript_AAF41224_gene_biotype_protein_coding_transcript_biotype_protein_coding_gene_symbol_murB_description_UDP_N_acetylpyruvoylglucosamine_reductase or AAF41880_pep_chromosome_ASM880v1_Chromosome_1572720_1574087_1_gene_NMB1524_transcript_AAF41880_gene_biotype_protein_coding_transcript_biotype_protein_coding_description_putative_oxidoreductase.
- UDP-N-acetylmuramate; UDP-N-acetyl-alpha-D-muramate; UDP-N-acetylmuramic acid; UDP-MurNAc + NADP+; NADP; Nicotinamide adenine dinucleotide phosphate; beta-Nicotinamide adenine dinucleotide phosphate; TPN; Triphosphopyridine nucleotide; beta-NADP+ <-> UDP-N-acetyl-3-(1-carboxyvinyl)-D-glucosamine; UDP-N-acetyl-3-O-(1-carboxyvinyl)-D-glucosamine; UDP-N-acetylglucosamine-3-O-pyruvateether; UDP-N-acetylglucosamine enolpyruvate; UDP-N-acetyl-3-O-(1-carboxyvinyl)-alpha-D-glucosamine + NADPH; TPNH; Reduced nicotinamide adenine dinucleotide phosphate + H+; Hydron in the cytosol. UDP-N-acetylmuramate:NADP+ oxidoreductase (EC 1.3.1.98), encoded by AAF41224_pep_chromosome_ASM880v1_Chromosome_836154_837194__1_gene_NMB0811_transcript_AAF41224_gene_biotype_protein_coding_transcript_biotype_protein_coding_gene_symbol_murB_description_UDP_N_acetylpyruvoylglucosamine_reductase or AAF41880_pep_chromosome_ASM880v1_Chromosome_1572720_1574087_1_gene_NMB1524_transcript_AAF41880_gene_biotype_protein_coding_transcript_biotype_protein_coding_description_putative_oxidoreductase.
- UDP-glucose; UDPglucose; UDP-D-glucose; Uridine diphosphate glucose; UDP-alpha-D-glucose <-> UDP-alpha-D-galactose; UDP-D-galactose; UDP-galactose; UDP-D-galactopyranose; UDP-alpha-D-galactopyranose in the cytosol. UDP-glucose 4-epimerase; UDP-alpha-D-glucose 4-epimerase (EC 5.1.3.2), encoded by AAY52155_pep_chromosome_ASM880v1_Chromosome_87929_88585_1_gene_NMB0078_transcript_AAY52155_gene_biotype_protein_coding_transcript_biotype_protein_coding_description_UDP_glucose_4_epimerase__truncation or AAF40532_pep_chromosome_ASM880v1_Chromosome_73081_74100__1_gene_NMB0064_transcript_AAF40532_gene_biotype_protein_coding_transcript_biotype_protein_coding_gene_symbol_galE_description_UDP_glucose_4_epimerase.
- L-Glutamine; L-2-Aminoglutaramic acid + D-Fructose 6-phosphate; D-Fructose 6-phosphoric acid; Neuberg ester <-> L-Glutamate; L-Glutamic acid; L-Glutaminic acid; Glutamate + D-Glucosamine 6-phosphate; D-Glucosamine phosphate in the cytosol. L-glutamine:D-fructose-6-phosphate isomerase (deaminating); L-glutamine:D-fructose-6-phosphate aminotransferase (hexose isomerizing) (EC 2.6.1.16), encoded by AAF40502_pep_chromosome_ASM880v1_Chromosome_27852_29690__1_gene_NMB0031_transcript_AAF40502_gene_biotype_protein_coding_transcript_biotype_protein_coding_gene_symbol_glmS_description_glucosamine__fructose_6_phosphate_aminotransferase__isomerizing_.
- alpha-D-Glucosamine 1-phosphate; D-Glucosamine 1-phosphate <-> D-Glucosamine 6-phosphate; D-Glucosamine phosphate in the cytosol. D-Glucosamine 1-phosphate 1,6-phosphomutase; D-glucosamine 1,6-phosphomutase (EC 5.4.2.10), encoded by AAF42038_pep_chromosome_ASM880v1_Chromosome_1767236_1768570__1_gene_NMB1690_transcript_AAF42038_gene_biotype_protein_coding_transcript_biotype_protein_coding_description_phosphoglucomutase_phosphomannomutase_family_protein.
- D-Glucose 1-phosphate; alpha-D-Glucose 1-phosphate; Cori ester; D-Glucose alpha-1-phosphate <-> alpha-D-Glucose 6-phosphate in the cytosol. alpha-D-Glucose 1-phosphate 1,6-phosphomutase (EC 5.4.2.2), encoded by AAF41203_pep_chromosome_ASM880v1_Chromosome_817999_819381__1_gene_NMB0790_transcript_AAF41203_gene_biotype_protein_coding_transcript_biotype_protein_coding_gene_symbol_pgm_description_phosphoglucomutase.
- alpha-D-Glucose 6-phosphate <-> beta-D-Fructose 6-phosphate in the cytosol. alpha-D-Glucose 6-phosphate ketol-isomerase (EC 5.3.1.9), encoded by AAF40777_pep_chromosome_ASM880v1_Chromosome_342515_344158_1_gene_NMB0334_transcript_AAF40777_gene_biotype_protein_coding_transcript_biotype_protein_coding_gene_symbol_pgi_1_description_glucose_6_phosphate_isomerase or AAF41752_pep_chromosome_ASM880v1_Chromosome_1414892_1416538__1_gene_NMB1388_transcript_AAF41752_gene_biotype_protein_coding_transcript_biotype_protein_coding_gene_symbol_pgi_2_description_glucose_6_phosphate_isomerase.
- ATP; Adenosine 5'-triphosphate + alpha-D-Glucose -> ADP; Adenosine 5'-diphosphate + alpha-D-Glucose 6-phosphate in the cytosol. ATP:alpha-D-glucose 6-phosphotransferase (EC 2.7.1.2), encoded by AAF41754_pep_chromosome_ASM880v1_Chromosome_1417557_1418543__1_gene_NMB1390_transcript_AAF41754_gene_biotype_protein_coding_transcript_biotype_protein_coding_gene_symbol_glk_description_glucokinase.
- Acetyl-CoA; Acetyl coenzyme A + alpha-D-Glucosamine 1-phosphate; D-Glucosamine 1-phosphate <-> CoA; Coenzyme A; CoA-SH + N-Acetyl-alpha-D-glucosamine 1-phosphate in the cytosol. Acetyl-CoA:D-glucosamine-1-phosphate N-acetyltransferase (EC 2.3.1.157), encoded by AAF40509_pep_chromosome_ASM880v1_Chromosome_36454_37824__1_gene_NMB0038_transcript_AAF40509_gene_biotype_protein_coding_transcript_biotype_protein_coding_gene_symbol_glmU_description_UDP_N_acetylglucosamine_pyrophosphorylase.

Genes: AAF40960_pep_chromosome_ASM880v1_Chromosome_549821_550906__1_gene_NMB0530_transcript_AAF40960_gene_biotype_protein_coding_transcript_biotype_protein_coding_description_glycosyl_hydrolase__family_3, AAF41061_pep_chromosome_ASM880v1_Chromosome_672283_673152__1_gene_NMB0638_transcript_AAF41061_gene_biotype_protein_coding_transcript_biotype_protein_coding_gene_symbol_galU_description_UTP__glucose_1_phosphate_uridylyltransferase, AAY52155_pep_chromosome_ASM880v1_Chromosome_87929_88585_1_gene_NMB0078_transcript_AAY52155_gene_biotype_protein_coding_transcript_biotype_protein_coding_description_UDP_glucose_4_epimerase__truncation, AAF40532_pep_chromosome_ASM880v1_Chromosome_73081_74100__1_gene_NMB0064_transcript_AAF40532_gene_biotype_protein_coding_transcript_biotype_protein_coding_gene_symbol_galE_description_UDP_glucose_4_epimerase, AAF40537_pep_chromosome_ASM880v1_Chromosome_79114_80247__1_gene_NMB0070_transcript_AAF40537_gene_biotype_protein_coding_transcript_biotype_protein_coding_gene_symbol_synX_description_polysialic_acid_capsule_biosynthesis_protein_SynX, AAF40509_pep_chromosome_ASM880v1_Chromosome_36454_37824__1_gene_NMB0038_transcript_AAF40509_gene_biotype_protein_coding_transcript_biotype_protein_coding_gene_symbol_glmU_description_UDP_N_acetylglucosamine_pyrophosphorylase, AAF40490_pep_chromosome_ASM880v1_Chromosome_7573_8826__1_gene_NMB0011_transcript_AAF40490_gene_biotype_protein_coding_transcript_biotype_protein_coding_gene_symbol_murA_description_UDP_N_acetylglucosamine_1_carboxyvinyltransferase, AAF40502_pep_chromosome_ASM880v1_Chromosome_27852_29690__1_gene_NMB0031_transcript_AAF40502_gene_biotype_protein_coding_transcript_biotype_protein_coding_gene_symbol_glmS_description_glucosamine__fructose_6_phosphate_aminotransferase__isomerizing_, AAF41203_pep_chromosome_ASM880v1_Chromosome_817999_819381__1_gene_NMB0790_transcript_AAF41203_gene_biotype_protein_coding_transcript_biotype_protein_coding_gene_symbol_pgm_description_phosphoglucomutase, AAF40536_pep_chromosome_ASM880v1_Chromosome_78424_79110__1_gene_NMB0069_transcript_AAF40536_gene_biotype_protein_coding_transcript_biotype_protein_coding_gene_symbol_siaB_description_polysialic_acid_capsule_biosynthesis_protein_SiaB, AAF41754_pep_chromosome_ASM880v1_Chromosome_1417557_1418543__1_gene_NMB1390_transcript_AAF41754_gene_biotype_protein_coding_transcript_biotype_protein_coding_gene_symbol_glk_description_glucokinase, AAF42038_pep_chromosome_ASM880v1_Chromosome_1767236_1768570__1_gene_NMB1690_transcript_AAF42038_gene_biotype_protein_coding_transcript_biotype_protein_coding_description_phosphoglucomutase_phosphomannomutase_family_protein, AAF40777_pep_chromosome_ASM880v1_Chromosome_342515_344158_1_gene_NMB0334_transcript_AAF40777_gene_biotype_protein_coding_transcript_biotype_protein_coding_gene_symbol_pgi_1_description_glucose_6_phosphate_isomerase, AAF41752_pep_chromosome_ASM880v1_Chromosome_1414892_1416538__1_gene_NMB1388_transcript_AAF41752_gene_biotype_protein_coding_transcript_biotype_protein_coding_gene_symbol_pgi_2_description_glucose_6_phosphate_isomerase, AAF41224_pep_chromosome_ASM880v1_Chromosome_836154_837194__1_gene_NMB0811_transcript_AAF41224_gene_biotype_protein_coding_transcript_biotype_protein_coding_gene_symbol_murB_description_UDP_N_acetylpyruvoylglucosamine_reductase, AAF41880_pep_chromosome_ASM880v1_Chromosome_1572720_1574087_1_gene_NMB1524_transcript_AAF41880_gene_biotype_protein_coding_transcript_biotype_protein_coding_description_putative_oxidoreductase

Subsystem: Amino sugar and nucleotide sugar metabolism